Pathway: Fatty acid biosynthesis - Pseudomonas aeruginosa c7447m
KEGG pathway paec00061
Organism: Pseudomonas aeruginosa c7447m (Prokaryotes > Bacteria > other Gammaproteobacteria > Pseudomonas)
Projected from a reference pathway through KEGG orthologs, so not all of it need apply to this organism.
Class: Metabolism > Lipid metabolism

[Fatty acid biosynthesis, elongation (module M00083, complete in this genome)]
1) Acetyl-[acyl-carrier protein] + Malonyl-[acyl-carrier protein] => Acetoacetyl-[acp]. Acetyl-[acyl-carrier protein] + Malonyl-[acyl-carrier protein] <=> Acetoacetyl-[acp] + CO2 + Acyl-carrier protein (R04355, EC 2.3.1.179, 2.3.1.41). Catalysed by 3-oxoacyl-[acyl-carrier-protein] synthase I: M802_104, M802_1651; 3-oxoacyl-[acyl-carrier-protein] synthase II: fabF (M802_1411), fabF (M802_3067).
2) Acetoacetyl-[acp] <=> (3R)-3-Hydroxybutanoyl-[acyl-carrier protein]. (3R)-3-Hydroxybutanoyl-[acyl-carrier protein] + NADP+ <=> Acetoacetyl-[acp] + NADPH + H+ (R04533, EC 1.1.1.100). Catalysed by 3-oxoacyl-[acyl-carrier protein] reductase: M802_1508, M802_186, fabG (M802_3069), M802_4217, M802_4532, M802_4950, M802_5709.
3) (3R)-3-Hydroxybutanoyl-[acyl-carrier protein] <=> But-2-enoyl-[acyl-carrier protein]. (3R)-3-Hydroxybutanoyl-[acyl-carrier protein] <=> But-2-enoyl-[acyl-carrier protein] + H2O (R04428, EC 4.2.1.59). Catalysed by 3-hydroxyacyl-[acyl-carrier protein] dehydratase / trans-2-decenoyl-[acyl-carrier protein] isomerase: fabA (M802_1652); 3-hydroxyacyl-[acyl-carrier-protein] dehydratase: fabZ (M802_3766).
4) But-2-enoyl-[acyl-carrier protein] <=> Butyryl-[acp]. Butyryl-[acp] + NAD+ <=> But-2-enoyl-[acyl-carrier protein] + NADH + H+ (R04429, EC 1.3.1.9). Catalysed by enoyl-[acyl-carrier protein] reductase I: fabI (M802_1859); enoyl-[acyl-carrier protein] reductase / trans-2-enoyl-CoA reductase (NAD+): M802_3052. Alternatively: Butyryl-[acp] + NADP+ <=> But-2-enoyl-[acyl-carrier protein] + NADPH + H+ (R04430, EC 1.3.1.10). Catalysed by enoyl-[acyl-carrier protein] reductase I: fabI.
5) Butyryl-[acp] + Malonyl-[acyl-carrier protein] => 3-Oxohexanoyl-[acp]. Butyryl-[acp] + Malonyl-[acyl-carrier protein] <=> 3-Oxohexanoyl-[acp] + CO2 + Acyl-carrier protein (R04952, EC 2.3.1.179, 2.3.1.41). Catalysed by 3-oxoacyl-[acyl-carrier-protein] synthase I: M802_104, M802_1651; 3-oxoacyl-[acyl-carrier-protein] synthase II: fabF.
6) 3-Oxohexanoyl-[acp] <=> (3R)-3-Hydroxyhexanoyl-[acyl-carrier protein]. (3R)-3-Hydroxyhexanoyl-[acyl-carrier protein] + NADP+ <=> 3-Oxohexanoyl-[acp] + NADPH + H+ (R04953, EC 1.1.1.100). Catalysed by 3-oxoacyl-[acyl-carrier protein] reductase: M802_1508, M802_186, fabG, M802_4217, M802_4532, M802_4950, M802_5709.
7) (3R)-3-Hydroxyhexanoyl-[acyl-carrier protein] <=> trans-Hex-2-enoyl-[acp]. (3R)-3-Hydroxyhexanoyl-[acyl-carrier protein] <=> trans-Hex-2-enoyl-[acp] + H2O (R04954, EC 4.2.1.59). Catalysed by 3-hydroxyacyl-[acyl-carrier protein] dehydratase / trans-2-decenoyl-[acyl-carrier protein] isomerase: fabA; 3-hydroxyacyl-[acyl-carrier-protein] dehydratase: fabZ.
8) trans-Hex-2-enoyl-[acp] <=> Hexanoyl-[acp]. Hexanoyl-[acp] + NAD+ <=> trans-Hex-2-enoyl-[acp] + NADH + H+ (R04955, EC 1.3.1.9). Catalysed by enoyl-[acyl-carrier protein] reductase I: fabI; enoyl-[acyl-carrier protein] reductase / trans-2-enoyl-CoA reductase (NAD+): M802_3052. Alternatively: Hexanoyl-[acp] + NADP+ <=> trans-Hex-2-enoyl-[acp] + NADPH + H+ (R04956, EC 1.3.1.10). Catalysed by enoyl-[acyl-carrier protein] reductase I: fabI.
9) Hexanoyl-[acp] + Malonyl-[acyl-carrier protein] => 3-Oxooctanoyl-[acp]. Hexanoyl-[acp] + Malonyl-[acyl-carrier protein] <=> 3-Oxooctanoyl-[acp] + CO2 + Acyl-carrier protein (R04957, EC 2.3.1.179, 2.3.1.41). Catalysed by 3-oxoacyl-[acyl-carrier-protein] synthase I: M802_104, M802_1651; 3-oxoacyl-[acyl-carrier-protein] synthase II: fabF.
10) 3-Oxooctanoyl-[acp] <=> (3R)-3-Hydroxyoctanoyl-[acyl-carrier protein]. (3R)-3-Hydroxyoctanoyl-[acyl-carrier protein] + NADP+ <=> 3-Oxooctanoyl-[acp] + NADPH + H+ (R04536, EC 1.1.1.100). Catalysed by 3-oxoacyl-[acyl-carrier protein] reductase: M802_1508, M802_186, fabG, M802_4217, M802_4532, M802_4950, M802_5709.
11) (3R)-3-Hydroxyoctanoyl-[acyl-carrier protein] <=> trans-Oct-2-enoyl-[acp]. (3R)-3-Hydroxyoctanoyl-[acyl-carrier protein] <=> trans-Oct-2-enoyl-[acp] + H2O (R04537, EC 4.2.1.59). Catalysed by 3-hydroxyacyl-[acyl-carrier protein] dehydratase / trans-2-decenoyl-[acyl-carrier protein] isomerase: fabA; 3-hydroxyacyl-[acyl-carrier-protein] dehydratase: fabZ.
12) trans-Oct-2-enoyl-[acp] <=> Octanoyl-[acp]. Octanoyl-[acp] + NAD+ <=> trans-Oct-2-enoyl-[acp] + NADH + H+ (R04958, EC 1.3.1.9). Catalysed by enoyl-[acyl-carrier protein] reductase I: fabI; enoyl-[acyl-carrier protein] reductase / trans-2-enoyl-CoA reductase (NAD+): M802_3052. Alternatively: Octanoyl-[acp] + NADP+ <=> trans-Oct-2-enoyl-[acp] + NADPH + H+ (R04959, EC 1.3.1.10). Catalysed by enoyl-[acyl-carrier protein] reductase I: fabI.
13) Octanoyl-[acp] + Malonyl-[acyl-carrier protein] => 3-Oxodecanoyl-[acp]. Octanoyl-[acp] + Malonyl-[acyl-carrier protein] <=> 3-Oxodecanoyl-[acp] + CO2 + Acyl-carrier protein (R04960, EC 2.3.1.179, 2.3.1.41). Catalysed by 3-oxoacyl-[acyl-carrier-protein] synthase I: M802_104, M802_1651; 3-oxoacyl-[acyl-carrier-protein] synthase II: fabF.
14) 3-Oxodecanoyl-[acp] <=> (3R)-3-Hydroxydecanoyl-[acyl-carrier protein]. (3R)-3-Hydroxydecanoyl-[acyl-carrier protein] + NADP+ <=> 3-Oxodecanoyl-[acp] + NADPH (R04534, EC 1.1.1.100). Catalysed by 3-oxoacyl-[acyl-carrier protein] reductase: M802_1508, M802_186, fabG, M802_4217, M802_4532, M802_4950, M802_5709.
15) (3R)-3-Hydroxydecanoyl-[acyl-carrier protein] <=> trans-Dec-2-enoyl-[acp]. (3R)-3-Hydroxydecanoyl-[acyl-carrier protein] <=> trans-Dec-2-enoyl-[acp] + H2O (R04535, EC 4.2.1.59). Catalysed by 3-hydroxyacyl-[acyl-carrier protein] dehydratase / trans-2-decenoyl-[acyl-carrier protein] isomerase: fabA; 3-hydroxyacyl-[acyl-carrier-protein] dehydratase: fabZ.
16) trans-Dec-2-enoyl-[acp] <=> Decanoyl-[acp]. Decanoyl-[acp] + NAD+ <=> trans-Dec-2-enoyl-[acp] + NADH + H+ (R04961, EC 1.3.1.9). Catalysed by enoyl-[acyl-carrier protein] reductase I: fabI; enoyl-[acyl-carrier protein] reductase / trans-2-enoyl-CoA reductase (NAD+): M802_3052. Alternatively: Decanoyl-[acp] + NADP+ <=> trans-Dec-2-enoyl-[acp] + NADPH + H+ (R04962, EC 1.3.1.10). Catalysed by enoyl-[acyl-carrier protein] reductase I: fabI.
17) Decanoyl-[acp] + Malonyl-[acyl-carrier protein] => 3-Oxododecanoyl-[acp]. Decanoyl-[acp] + Malonyl-[acyl-carrier protein] <=> 3-Oxododecanoyl-[acp] + CO2 + Acyl-carrier protein (R04963, EC 2.3.1.179, 2.3.1.41). Catalysed by 3-oxoacyl-[acyl-carrier-protein] synthase I: M802_104, M802_1651; 3-oxoacyl-[acyl-carrier-protein] synthase II: fabF.
18) 3-Oxododecanoyl-[acp] <=> (3R)-3-Hydroxydodecanoyl-[acyl-carrier protein]. (3R)-3-Hydroxydodecanoyl-[acyl-carrier protein] + NADP+ <=> 3-Oxododecanoyl-[acp] + NADPH + H+ (R04964, EC 1.1.1.100). Catalysed by 3-oxoacyl-[acyl-carrier protein] reductase: M802_1508, M802_186, fabG, M802_4217, M802_4532, M802_4950, M802_5709.
19) (3R)-3-Hydroxydodecanoyl-[acyl-carrier protein] <=> trans-Dodec-2-enoyl-[acp]. (3R)-3-Hydroxydodecanoyl-[acyl-carrier protein] <=> trans-Dodec-2-enoyl-[acp] + H2O (R04965, EC 4.2.1.59). Catalysed by 3-hydroxyacyl-[acyl-carrier protein] dehydratase / trans-2-decenoyl-[acyl-carrier protein] isomerase: fabA; 3-hydroxyacyl-[acyl-carrier-protein] dehydratase: fabZ.
20) trans-Dodec-2-enoyl-[acp] <=> Dodecanoyl-[acyl-carrier protein]. Dodecanoyl-[acyl-carrier protein] + NAD+ <=> trans-Dodec-2-enoyl-[acp] + NADH + H+ (R04724, EC 1.3.1.9). Catalysed by enoyl-[acyl-carrier protein] reductase I: fabI; enoyl-[acyl-carrier protein] reductase / trans-2-enoyl-CoA reductase (NAD+): M802_3052. Alternatively: Dodecanoyl-[acyl-carrier protein] + NADP+ <=> trans-Dodec-2-enoyl-[acp] + NADPH + H+ (R04725, EC 1.3.1.10). Catalysed by enoyl-[acyl-carrier protein] reductase I: fabI.
21) Dodecanoyl-[acyl-carrier protein] + Malonyl-[acyl-carrier protein] => 3-Oxotetradecanoyl-[acp]. Dodecanoyl-[acyl-carrier protein] + Malonyl-[acyl-carrier protein] <=> 3-Oxotetradecanoyl-[acp] + CO2 + Acyl-carrier protein (R04726, EC 2.3.1.179, 2.3.1.41). Catalysed by 3-oxoacyl-[acyl-carrier-protein] synthase I: M802_104, M802_1651; 3-oxoacyl-[acyl-carrier-protein] synthase II: fabF.
22) 3-Oxotetradecanoyl-[acp] <=> (3R)-3-Hydroxytetradecanoyl-[acyl-carrier protein]. (3R)-3-Hydroxytetradecanoyl-[acyl-carrier protein] + NADP+ <=> 3-Oxotetradecanoyl-[acp] + NADPH + H+ (R04566, EC 1.1.1.100). Catalysed by 3-oxoacyl-[acyl-carrier protein] reductase: M802_1508, M802_186, fabG, M802_4217, M802_4532, M802_4950, M802_5709.
23) (3R)-3-Hydroxytetradecanoyl-[acyl-carrier protein] <=> trans-Tetradec-2-enoyl-[acp]. (3R)-3-Hydroxytetradecanoyl-[acyl-carrier protein] <=> trans-Tetradec-2-enoyl-[acp] + H2O (R04568, EC 4.2.1.59). Catalysed by 3-hydroxyacyl-[acyl-carrier protein] dehydratase / trans-2-decenoyl-[acyl-carrier protein] isomerase: fabA; 3-hydroxyacyl-[acyl-carrier-protein] dehydratase: fabZ.
24) trans-Tetradec-2-enoyl-[acp] <=> Tetradecanoyl-[acp]. Tetradecanoyl-[acp] + NAD+ <=> trans-Tetradec-2-enoyl-[acp] + NADH + H+ (R04966, EC 1.3.1.9). Catalysed by enoyl-[acyl-carrier protein] reductase I: fabI; enoyl-[acyl-carrier protein] reductase / trans-2-enoyl-CoA reductase (NAD+): M802_3052. Alternatively: Tetradecanoyl-[acp] + NADP+ <=> trans-Tetradec-2-enoyl-[acp] + NADPH + H+ (R04967, EC 1.3.1.10). Catalysed by enoyl-[acyl-carrier protein] reductase I: fabI.
25) Tetradecanoyl-[acp] + Malonyl-[acyl-carrier protein] => 3-Oxohexadecanoyl-[acp]. Tetradecanoyl-[acp] + Malonyl-[acyl-carrier protein] <=> 3-Oxohexadecanoyl-[acp] + CO2 + Acyl-carrier protein (R04968, EC 2.3.1.179, 2.3.1.41). Catalysed by 3-oxoacyl-[acyl-carrier-protein] synthase I: M802_104, M802_1651; 3-oxoacyl-[acyl-carrier-protein] synthase II: fabF.
26) 3-Oxohexadecanoyl-[acp] <=> (3R)-3-Hydroxypalmitoyl-[acyl-carrier protein]. (3R)-3-Hydroxypalmitoyl-[acyl-carrier protein] + NADP+ <=> 3-Oxohexadecanoyl-[acp] + NADPH + H+ (R04543, EC 1.1.1.100). Catalysed by 3-oxoacyl-[acyl-carrier protein] reductase: M802_1508, M802_186, fabG, M802_4217, M802_4532, M802_4950, M802_5709.
27) (3R)-3-Hydroxypalmitoyl-[acyl-carrier protein] <=> trans-Hexadec-2-enoyl-[acp]. (3R)-3-Hydroxypalmitoyl-[acyl-carrier protein] <=> trans-Hexadec-2-enoyl-[acp] + H2O (R04544, EC 4.2.1.59). Catalysed by 3-hydroxyacyl-[acyl-carrier protein] dehydratase / trans-2-decenoyl-[acyl-carrier protein] isomerase: fabA; 3-hydroxyacyl-[acyl-carrier-protein] dehydratase: fabZ.
28) trans-Hexadec-2-enoyl-[acp] <=> Hexadecanoyl-[acp]. Hexadecanoyl-[acp] + NAD+ <=> trans-Hexadec-2-enoyl-[acp] + NADH + H+ (R04969, EC 1.3.1.9). Catalysed by enoyl-[acyl-carrier protein] reductase I: fabI; enoyl-[acyl-carrier protein] reductase / trans-2-enoyl-CoA reductase (NAD+): M802_3052. Alternatively: Hexadecanoyl-[acp] + NADP+ <=> trans-Hexadec-2-enoyl-[acp] + NADPH + H+ (R04970, EC 1.3.1.10). Catalysed by enoyl-[acyl-carrier protein] reductase I: fabI.

[Fatty acid biosynthesis, initiation (module M00082, complete in this genome)]
1) Acetyl-CoA <=> Malonyl-CoA. ATP + Acetyl-CoA + HCO3- <=> ADP + Orthophosphate + Malonyl-CoA (R00742, EC 6.4.1.2). Catalysed by acetyl-CoA carboxylase, biotin carboxylase subunit: accC (M802_5016), M802_505; acetyl-CoA carboxylase carboxyl transferase subunit alpha: accA (M802_3760); acetyl-CoA carboxylase carboxyl transferase subunit beta: accD (M802_3219); acetyl-CoA carboxylase biotin carboxyl carrier protein: accB (M802_5015), M802_504.
2) Malonyl-CoA => Malonyl-[acyl-carrier protein]. Malonyl-CoA + Acyl-carrier protein <=> CoA + Malonyl-[acyl-carrier protein] (R01626, EC 2.3.1.39). Catalysed by [acyl-carrier-protein] S-malonyltransferase: fabD (M802_3070).
3) From the substrate of step 1: Acetyl-CoA => Acetyl-[acyl-carrier protein]. Reaction R01624. No gene is listed for this step.
4) Acetyl-[acyl-carrier protein] + Malonyl-[acyl-carrier protein] => Acetoacetyl-[acp]. Reaction R04355 (M802_104, M802_1651, fabF), as in step 1 of module M00083.
- Alternative to steps 3-4: Acetyl-CoA + Malonyl-[acyl-carrier protein] => Acetoacetyl-[acp]. Acetyl-CoA + Malonyl-[acyl-carrier protein] <=> Acetoacetyl-[acp] + CoA + CO2 (R10707, EC 2.3.1.180). Catalysed by 3-oxoacyl-[acyl-carrier-protein] synthase III: fabH (M802_3451); acetoacetyl-[acyl-carrier protein] synthase: M802_5349.

[Further reactions]
- Hexadecanoic acid => Palmitoyl-CoA. ATP + Hexadecanoic acid + CoA <=> AMP + Palmitoyl-CoA + Diphosphate (R01280, EC 6.2.1.3). Catalysed by long-chain-fatty-acid---CoA ligase: M802_1659, M802_3414, M802_3415.
- Acyl-[acyl-carrier protein] + Malonyl-[acyl-carrier protein] => 3-Oxoacyl-[acyl-carrier protein]. Acyl-[acyl-carrier protein] + Malonyl-[acyl-carrier protein] <=> 3-Oxoacyl-[acyl-carrier protein] + CO2 + Acyl-carrier protein (R02768, EC 2.3.1.179, 2.3.1.41). Catalysed by 3-oxoacyl-[acyl-carrier-protein] synthase I: M802_104, M802_1651; 3-oxoacyl-[acyl-carrier-protein] synthase II: fabF.
- 3-Oxoacyl-[acyl-carrier protein] <=> (3R)-3-Hydroxyacyl-[acyl-carrier protein]. (3R)-3-Hydroxyacyl-[acyl-carrier protein] + NADP+ <=> 3-Oxoacyl-[acyl-carrier protein] + NADPH + H+ (R02767, EC 1.1.1.100). Catalysed by 3-oxoacyl-[acyl-carrier protein] reductase: M802_1508, M802_186, fabG, M802_4217, M802_4532, M802_4950, M802_5709.
- (3R)-3-Hydroxyacyl-[acyl-carrier protein] <=> trans-2,3-Dehydroacyl-[acyl-carrier protein]. (3R)-3-Hydroxyacyl-[acyl-carrier protein] <=> trans-2,3-Dehydroacyl-[acyl-carrier protein] + H2O (R10208, EC 4.2.1.59). Catalysed by 3-hydroxyacyl-[acyl-carrier protein] dehydratase / trans-2-decenoyl-[acyl-carrier protein] isomerase: fabA; 3-hydroxyacyl-[acyl-carrier-protein] dehydratase: fabZ.
- trans-2,3-Dehydroacyl-[acyl-carrier protein] <=> Acyl-[acyl-carrier protein]. Acyl-[acyl-carrier protein] + NAD+ <=> trans-2,3-Dehydroacyl-[acyl-carrier protein] + NADH + H+ (R01403, EC 1.3.1.9). Catalysed by enoyl-[acyl-carrier protein] reductase I: fabI; enoyl-[acyl-carrier protein] reductase / trans-2-enoyl-CoA reductase (NAD+): M802_3052.
- trans-2,3-Dehydroacyl-[acyl-carrier protein] <=> Acyl-[acyl-carrier protein]. Acyl-[acyl-carrier protein] + NADP+ <=> trans-2,3-Dehydroacyl-[acyl-carrier protein] + NADPH + H+ (R01404, EC 1.3.1.10). Catalysed by enoyl-[acyl-carrier protein] reductase I: fabI.
- Hexadecanoyl-[acp] + Malonyl-[acyl-carrier protein] => 3-Oxostearoyl-[acp]. Hexadecanoyl-[acp] + Malonyl-[acyl-carrier protein] <=> 3-Oxostearoyl-[acp] + Acyl-carrier protein + CO2 (R07762, EC 2.3.1.179, 2.3.1.41). Catalysed by 3-oxoacyl-[acyl-carrier-protein] synthase I: M802_104, M802_1651; 3-oxoacyl-[acyl-carrier-protein] synthase II: fabF.
- 3-Oxostearoyl-[acp] <=> (3R)-3-Hydroxyoctadecanoyl-[acyl-carrier protein]. 3-Oxostearoyl-[acp] + NADPH + H+ <=> (3R)-3-Hydroxyoctadecanoyl-[acyl-carrier protein] + NADP+ (R07763, EC 1.1.1.100). Catalysed by 3-oxoacyl-[acyl-carrier protein] reductase: M802_1508, M802_186, fabG, M802_4217, M802_4532, M802_4950, M802_5709.
- (3R)-3-Hydroxyoctadecanoyl-[acyl-carrier protein] <=> (2E)-Octadecenoyl-[acp]. (3R)-3-Hydroxyoctadecanoyl-[acyl-carrier protein] <=> (2E)-Octadecenoyl-[acp] + H2O (R07764, EC 2.3.1.-, 4.2.1.-). Catalysed by 3-hydroxyacyl-[acyl-carrier-protein] dehydratase: fabZ.
- (2E)-Octadecenoyl-[acp] <=> Octadecanoyl-[acyl-carrier protein]. (2E)-Octadecenoyl-[acp] + NADH + H+ <=> Octadecanoyl-[acyl-carrier protein] + NAD+ (R07765, EC 1.3.1.9). Catalysed by enoyl-[acyl-carrier protein] reductase I: fabI.
- trans-Dec-2-enoyl-[acp] <=> cis-Dec-3-enoyl-[acp] (R07639, EC 5.3.3.14). Catalysed by 3-hydroxyacyl-[acyl-carrier protein] dehydratase / trans-2-decenoyl-[acyl-carrier protein] isomerase: fabA.
- Long-chain fatty acid => Long-chain acyl-CoA. ATP + Long-chain fatty acid + CoA <=> AMP + Diphosphate + Long-chain acyl-CoA (R00390, EC 6.2.1.3). Catalysed by long-chain-fatty-acid---CoA ligase: M802_1659, M802_3414, M802_3415.

[Other genes on the map]
- acpP (M802_1926): acyl carrier protein [K02078]
- acpP (M802_3068): acyl carrier protein [K02078]
- M802_3452: phosphopantetheine attachment site family protein [K02078]

[Compounds on the reference map, across all species]
Acetyl-CoA; Malonyl-CoA; Palmitoyl-CoA; Acyl-[acyl-carrier protein]; Acyl-carrier protein; Hexadecanoic acid; Malonate; Long-chain fatty acid; 3-Oxoacyl-[acyl-carrier protein]; trans-2,3-Dehydroacyl-[acyl-carrier protein]; (9Z)-Octadecenoic acid; Oleoyl-[acyl-carrier protein]; Malonyl-[acyl-carrier protein]; (3R)-3-Hydroxyacyl-[acyl-carrier protein]; Octadecanoic acid; Decanoic acid; Dodecanoic acid; Long-chain acyl-CoA; Acetyl-[acyl-carrier protein]; Octadecanoyl-[acyl-carrier protein]; cis-Dec-3-enoyl-[acp]; But-2-enoyl-[acyl-carrier protein]; (3R)-3-Hydroxybutanoyl-[acyl-carrier protein]; (3R)-3-Hydroxydecanoyl-[acyl-carrier protein]; (3R)-3-Hydroxyoctanoyl-[acyl-carrier protein]; (3R)-3-Hydroxypalmitoyl-[acyl-carrier protein]; (3R)-3-Hydroxytetradecanoyl-[acyl-carrier protein]; Dodecanoyl-[acyl-carrier protein]; Acetoacetyl-[acp]; Butyryl-[acp]; 3-Oxohexanoyl-[acp]; (3R)-3-Hydroxyhexanoyl-[acyl-carrier protein]; trans-Hex-2-enoyl-[acp]; Hexanoyl-[acp]; 3-Oxooctanoyl-[acp]; trans-Oct-2-enoyl-[acp]; Octanoyl-[acp]; 3-Oxodecanoyl-[acp]; trans-Dec-2-enoyl-[acp]; Decanoyl-[acp]; 3-Oxododecanoyl-[acp]; (3R)-3-Hydroxydodecanoyl-[acyl-carrier protein]; trans-Dodec-2-enoyl-[acp]; 3-Oxotetradecanoyl-[acp]; trans-Tetradec-2-enoyl-[acp]; Tetradecanoyl-[acp]; 3-Oxohexadecanoyl-[acp]; trans-Hexadec-2-enoyl-[acp]; Hexadecanoyl-[acp]; Octanoic acid; Tetradecanoic acid; (9Z)-Hexadecenoic acid; 3-Oxostearoyl-[acp]; (3R)-3-Hydroxyoctadecanoyl-[acyl-carrier protein]; (2E)-Octadecenoyl-[acp]; Hexadecenoyl-[acyl-carrier protein]; Long-chain acyl-[acyl-carrier protein]; n-7 Unsaturated acyl-[acyl-carrier protein]

[Modules complete in this genome]
- beta-Oxidation, acyl-CoA synthesis (M00086)
- Fatty acid biosynthesis, initiation (M00082)
- Fatty acid biosynthesis, elongation (M00083)

[Related pathways]
- Citrate cycle (TCA cycle); Fatty acid degradation; Mycolic acid biosynthesis; beta-Alanine metabolism; Glycerolipid metabolism; Glycerophospholipid metabolism; Pyruvate metabolism; Lipoic acid metabolism
